Exchange and demand reactions in Geobacter sulfurreducens PCA
Subsystem of Geobacter_sulfurreducens_PCA_SEED_model (yw595/SEED), a genome-scale metabolic model of Geobacter sulfurreducens PCA. It holds 47 reactions.

Boundary reactions, extracellular, both ways: Mg_Mg; D-Mannose; Urea; D-Mannitol; Thiamin; Na+_Na; H+; H2S2O3; Sorbitol; Zn2+; L-Isoleucine; Co2+; HYXN; L-Leucine; Maltose; Ca2+; H2O; O2; D-Glucose; Cu2+; Cd2+; Molybdate; GLUM; L-Lactate; CO2; Hg2+; Sulfate; D-Fructose; K+; Spermidine; Uracil; Sucrose; L-Valine; Cl-; Phosphate; Nitrite; NH3; TRHL; Dulcose; fe3; L-Lysine; N-Acetyl-D-glucosamine; Fe2+; Pb; Mn2+; N-Acetyl-D-mannosamine.
Boundary reactions, cytosol, both ways: Biomass.